A KEGG organism pathway
Organism: Polaromonas sp. JS666 (Prokaryotes > Bacteria > Betaproteobacteria > Polaromonas) (part 7 of 9)
Derived from the reference map by orthology, which does not show that the pathway is active here.

Further reactions
Pyruvate <=> (S)-Lactate. (S)-Lactate + 2 Ferricytochrome c <=> Pyruvate + 2 Ferrocytochrome c + 2 H+ (R00196, EC 1.1.2.3). Catalysed by L-lactate dehydrogenase (cytochrome): Bpro_3678.
Acetate <=> Acetyl adenylate. ATP + Acetate <=> Diphosphate + Acetyl adenylate (R00316, EC 6.2.1.1). Catalysed by acetyl-CoA synthetase: Bpro_0761, Bpro_1590, Bpro_2049, Bpro_3358.
Acetyl adenylate <=> Acetyl-CoA. Acetyl adenylate + CoA <=> AMP + Acetyl-CoA (R00236, EC 6.2.1.1). Catalysed by acetyl-CoA synthetase: Bpro_0761, Bpro_1590, Bpro_2049, Bpro_3358.
Acetaldehyde <=> Acetate. Acetaldehyde + NAD+ + H2O <=> Acetate + NADH + H+ (R00710, EC 1.2.1.3). Catalysed by aldehyde dehydrogenase (NAD+): Bpro_0055, Bpro_0091, Bpro_2290, Bpro_2450, Bpro_5303.
Acetaldehyde <=> Acetate. Acetaldehyde + NADP+ + H2O <=> Acetate + NADPH + H+ (R00711, EC 1.2.1.-). Catalysed by aldehyde dehydrogenase: Bpro_4570.
Phosphonoacetaldehyde <=> Phosphonoacetate. Phosphonoacetaldehyde + NAD+ + H2O <=> Phosphonoacetate + NADH + H+ (R04251, EC 1.2.1.-). Catalysed by phosphonoacetaldehyde dehydrogenase: Bpro_3221, Bpro_4691.
Phosphonoacetate <=> Acetate. Phosphonoacetate + H2O <=> Acetate + Orthophosphate (R00318, EC 3.11.1.2). Catalysed by phosphonoacetate hydrolase: Bpro_3220, Bpro_4692.
Pyruvate <=> (R)-Lactate. (R)-Lactate + 2 Ferricytochrome c <=> Pyruvate + 2 Ferrocytochrome c + 2 H+ (R00197, EC 1.1.2.4). Catalysed by D-lactate dehydrogenase (cytochrome): Bpro_0111.
Pyruvate <=> Acetyl-CoA. Pyruvate + CoA + NAD+ <=> Acetyl-CoA + CO2 + NADH + H+ (R00209, EC 1.2.1.104). Catalysed by pyruvate dehydrogenase E1 component subunit alpha: Bpro_0762; pyruvate dehydrogenase E1 component subunit beta: Bpro_0763; pyruvate dehydrogenase E1 component: Bpro_2672, Bpro_3831; dihydrolipoyl dehydrogenase: Bpro_2622, Bpro_2669; pyruvate dehydrogenase E2 component (dihydrolipoyllysine-residue acetyltransferase): Bpro_0764, Bpro_2671.
Pyruvate <=> L-Cysteine. L-Cysteine + H2O <=> Hydrogen sulfide + Pyruvate + Ammonia (R00782, EC 4.4.1.1, 4.4.1.13). Catalysed by cystathionine gamma-lyase: Bpro_2831; cysteine-S-conjugate beta-lyase: Bpro_2039, Bpro_2595.
L-Cystine <=> Thiocysteine. L-Cystine + H2O <=> Pyruvate + Ammonia + Thiocysteine (R02408, EC 4.4.1.1, 4.4.1.13). Catalysed by cystathionine gamma-lyase: Bpro_2831; cysteine-S-conjugate beta-lyase: Bpro_2039, Bpro_2595.
Pyruvate <=> D-Alanine. D-Alanine + 2-Oxoglutarate <=> Pyruvate + D-Glutamate (R01148, EC 2.6.1.21). Catalysed by D-alanine transaminase: Bpro_0317.
D-Alanine <=> D-Alanyl-D-alanine. ATP + 2 D-Alanine <=> ADP + Orthophosphate + D-Alanyl-D-alanine (R01150, EC 6.3.2.4). Catalysed by D-alanine-D-alanine ligase: Bpro_1077.
Pyruvate <=> D-Alanine. D-Amino acid + Pyruvate <=> 2-Oxo acid + D-Alanine (R01344, EC 2.6.1.21). Catalysed by D-alanine transaminase: Bpro_0317.
Pyruvate <=> Mercaptopyruvate. Mercaptopyruvate + Thioredoxin <=> Hydrogen sulfide + Pyruvate + Thioredoxin disulfide (R03105, EC 2.8.1.2). Catalysed by thiosulfate/3-mercaptopyruvate sulfurtransferase: Bpro_1742, Bpro_4850.
D-Cysteine <=> Pyruvate. D-Cysteine + H2O <=> Hydrogen sulfide + Ammonia + Pyruvate (R01874, EC 4.4.1.15). Catalysed by D-cysteine desulfhydrase: Bpro_2169.
L-Cysteine + [Enzyme]-cysteine <=> [Enzyme]-S-sulfanylcysteine. [Enzyme]-cysteine + L-Cysteine <=> [Enzyme]-S-sulfanylcysteine + L-Alanine (R07460, EC 2.8.1.7). Catalysed by cysteine desulfurase: Bpro_2178.
Phosphoenolpyruvate <=> Pyruvate. Nucleoside triphosphate + Pyruvate <=> NDP + Phosphoenolpyruvate (R02320, EC 2.7.1.40). Catalysed by pyruvate kinase: Bpro_4634.
Oxaloacetate <=> L-Aspartate. L-Aspartate + H2O + Oxygen <=> Oxaloacetate + Ammonia + Hydrogen peroxide (R00357, EC 1.4.3.16). Catalysed by L-aspartate oxidase: Bpro_0905.
2-Oxoglutarate <=> Succinyl-CoA. 2-Oxoglutarate + CoA + NAD+ <=> Succinyl-CoA + CO2 + NADH + H+ (R08549, EC 1.2.1.105). Catalysed by 2-oxoglutarate dehydrogenase E1 component: Bpro_2624; dihydrolipoyl dehydrogenase: Bpro_2622, Bpro_2669; 2-oxoglutarate dehydrogenase E2 component (dihydrolipoamide succinyltransferase): Bpro_2623.
D-Glutamate <=> D-Glutamine. D-Glutamine + H2O <=> D-Glutamate + Ammonia (R01579, EC 3.5.1.2, 3.5.1.38). Catalysed by glutaminase: Bpro_4370; glutamin-(asparagin-)ase: Bpro_4206.
(3S)-Citramalyl-CoA <=> Itaconyl-CoA. (3S)-Citramalyl-CoA <=> Itaconyl-CoA + H2O (R02491, EC 4.2.1.56). Catalysed by itaconyl-CoA hydratase: Bpro_5294.
(3S)-Citramalyl-CoA <=> (S)-2-Methylmalate. Succinyl-CoA + (S)-2-Methylmalate <=> Succinate + (3S)-Citramalyl-CoA (R03154, EC 2.8.3.22). Catalysed by itaconate CoA-transferase: Bpro_0582, Bpro_4555.
Succinate semialdehyde <=> 2,4-Dihydroxyhept-2-enedioate. Succinate semialdehyde + Pyruvate <=> 2,4-Dihydroxyhept-2-enedioate (R01647, EC 4.1.2.52). Catalysed by 4-hydroxy-2-oxoheptanedioate aldolase: Bpro_0970, Bpro_1475, Bpro_3577, Bpro_4781.
4-Hydroxybutanoic acid <=> Succinate semialdehyde. 4-Hydroxybutanoic acid + NAD+ <=> Succinate semialdehyde + NADH + H+ (R01644, EC 1.1.1.61). Catalysed by 4-hydroxybutyrate dehydrogenase: Bpro_2526.
2-Methylpropanoyl-CoA <=> 2-Methylprop-2-enoyl-CoA. 2-Methylpropanoyl-CoA + Acceptor <=> 2-Methylprop-2-enoyl-CoA + Reduced acceptor (R02661, EC 1.3.8.1, 1.3.8.7). Catalysed by butyryl-CoA dehydrogenase: Bpro_4185; acyl-CoA dehydrogenase: Bpro_0583, Bpro_0590, Bpro_2961, Bpro_5265, Bpro_5275, Bpro_5284.
2-Methylprop-2-enoyl-CoA <=> (S)-3-Hydroxyisobutyryl-CoA. 2-Methylprop-2-enoyl-CoA + H2O <=> (S)-3-Hydroxyisobutyryl-CoA (R04224, EC 4.2.1.17). Catalysed by enoyl-CoA hydratase: Bpro_1122; 3-hydroxyacyl-CoA dehydrogenase / enoyl-CoA hydratase / 3-hydroxybutyryl-CoA epimerase: Bpro_3016.
(S)-3-Hydroxyisobutyrate <=> (S)-Methylmalonate semialdehyde. (S)-3-Hydroxyisobutyrate + NAD+ <=> (S)-Methylmalonate semialdehyde + NADH + H+ (R05066, EC 1.1.1.31). Catalysed by 3-hydroxyisobutyrate dehydrogenase: Bpro_0394, Bpro_2471.
(S)-Methylmalonate semialdehyde <=> Propanoyl-CoA. (S)-Methylmalonate semialdehyde + CoA + NAD+ <=> Propanoyl-CoA + CO2 + NADH + H+ (R00935, EC 1.2.1.27). Catalysed by malonate-semialdehyde dehydrogenase (acetylating) / methylmalonate-semialdehyde dehydrogenase: Bpro_4547.
(S)-Methylmalonate semialdehyde <=> Methylmalonate. (S)-Methylmalonate semialdehyde + NAD+ + H2O <=> Methylmalonate + NADH + H+ (R03869, EC 1.2.1.3). Catalysed by aldehyde dehydrogenase (NAD+): Bpro_0055, Bpro_0091, Bpro_2290, Bpro_2450, Bpro_5303.
(S)-Methylmalonate semialdehyde <=> L-3-Aminoisobutanoate. L-Alanine + (S)-Methylmalonate semialdehyde <=> Pyruvate + L-3-Aminoisobutanoate (R04187, EC 2.6.1.18). Catalysed by beta-alanine--pyruvate transaminase: Bpro_4286.
(S)-Methylmalonate semialdehyde <=> L-3-Aminoisobutanoate. L-3-Aminoisobutanoate + 2-Oxoglutarate <=> (S)-Methylmalonate semialdehyde + L-Glutamate (R04188, EC 2.6.1.22). Catalysed by 4-aminobutyrate aminotransferase / (S)-3-amino-2-methylpropionate transaminase / 5-aminovalerate transaminase: Bpro_2912.
2-Methylpropanoyl-CoA <=> [Dihydrolipoyllysine-residue (2-methylpropanoyl)transferase] S-(2-methylpropanoyl)dihydrolipoyllysine. 2-Methylpropanoyl-CoA + Enzyme N6-(dihydrolipoyl)lysine <=> CoA + [Dihydrolipoyllysine-residue (2-methylpropanoyl)transferase] S-(2-methylpropanoyl)dihydrolipoyllysine (R02662, EC 2.3.1.168). Catalysed by 2-oxoisovalerate dehydrogenase E2 component (dihydrolipoyl transacylase): Bpro_0275.
(9Z,12Z,15Z)-Octadecatrienoic acid <=> Phosphatidylcholine. Phosphatidylcholine + H2O <=> 1-Acyl-sn-glycero-3-phosphocholine + (9Z,12Z,15Z)-Octadecatrienoic acid (R07859, EC 3.1.1.4). Catalysed by phospholipase A1/A2: Bpro_4284.
(9Z,12Z,15Z)-Octadecatrienoic acid <=> Phosphatidylcholine. Phosphatidylcholine + H2O <=> 2-Acyl-sn-glycero-3-phosphocholine + (9Z,12Z,15Z)-Octadecatrienoic acid (R07860, EC 3.1.1.32). Catalysed by phospholipase A1/A2: Bpro_4284.
D-Phenylalanine <=> Phenylpyruvate. D-Phenylalanine + H2O + Quinone <=> Phenylpyruvate + Ammonia + Hydroquinone (R01374, EC 1.4.5.1). Catalysed by D-amino-acid dehydrogenase: Bpro_0148, Bpro_1385, Bpro_1999, Bpro_2697, Bpro_4194.
Phenylpyruvate <=> 2-Hydroxyphenylacetate. Phenylpyruvate + Oxygen <=> 2-Hydroxyphenylacetate + CO2 (R01372, EC 1.13.11.27). Catalysed by 4-hydroxyphenylpyruvate dioxygenase: Bpro_1853, Bpro_4213.
D-Phenylalanine <=> Phenylpyruvate. D-Phenylalanine + 2-Oxoglutarate <=> Phenylpyruvate + D-Glutamate (R01582, EC 2.6.1.21). Catalysed by D-alanine transaminase: Bpro_0317.
2-Phenylacetamide <=> Phenylacetic acid. 2-Phenylacetamide + H2O <=> Phenylacetic acid + Ammonia (R02540, EC 3.5.1.4). Catalysed by amidase: Bpro_0385, Bpro_0413, Bpro_0571, Bpro_1465, Bpro_3826.
Benzene-1,2,4-triol <=> 2-Maleylacetate. Benzene-1,2,4-triol + Oxygen <=> 2-Maleylacetate (R03891, EC 1.13.11.37). Catalysed by hydroxyquinol 1,2-dioxygenase: Bpro_2064.
Benzene-1,2,4-triol <=> 3-Hydroxy-cis,cis-muconate. Benzene-1,2,4-triol + Oxygen <=> 3-Hydroxy-cis,cis-muconate (R04061, EC 1.13.11.37). Catalysed by hydroxyquinol 1,2-dioxygenase: Bpro_2064.
2,5-Dihydroxybenzoate <=> Maleylpyruvate. 2,5-Dihydroxybenzoate + Oxygen <=> Maleylpyruvate (R02656, EC 1.13.11.4). Catalysed by gentisate 1,2-dioxygenase: Bpro_0981, Bpro_2125.
3-Fumarylpyruvate <=> Fumarate + Pyruvate. 3-Fumarylpyruvate + H2O <=> Fumarate + Pyruvate (R01085, EC 3.7.1.20). Catalysed by fumarylpyruvate hydrolase: Bpro_0982, Bpro_1732, Bpro_2124.
L-Phenylalanine <=> 2-Phenylacetamide. L-Phenylalanine + Oxygen <=> 2-Phenylacetamide + CO2 (R00698, EC 1.11.1.21). Catalysed by catalase-peroxidase: Bpro_0678.
L-Phenylalanine <=> L-Tyrosine. Tetrahydrobiopterin + L-Phenylalanine + Oxygen <=> Dihydrobiopterin + L-Tyrosine + H2O (R01795, EC 1.14.16.1). Catalysed by phenylalanine-4-hydroxylase: Bpro_0168, Bpro_4215.
(S)-4-Hydroxymandelate <=> 4-Hydroxyphenylglyoxylate. (S)-4-Hydroxymandelate + Oxygen <=> 4-Hydroxyphenylglyoxylate + Hydrogen peroxide (R06633, EC 1.1.3.46). Catalysed by 4-hydroxymandelate oxidase: Bpro_3049.
Ferulate <=> Feruloyl-CoA. Ferulate + CoA + ATP <=> Feruloyl-CoA + Products of ATP breakdown (R05744, EC 6.2.1.34). Catalysed by trans-feruloyl-CoA synthase: Bpro_3112.
4-Coumaryl alcohol <=> p-Hydroxyphenyl lignin (R04007, EC 1.11.1.21). Catalysed by catalase-peroxidase: Bpro_0678.
Coniferyl alcohol <=> Guaiacyl lignin (R02596, EC 1.11.1.21). Catalysed by catalase-peroxidase: Bpro_0678.
Sinapyl alcohol <=> Syringyl lignin (R03919, EC 1.11.1.21). Catalysed by catalase-peroxidase: Bpro_0678.
Itaconate <=> Itaconyl-CoA. ATP + Itaconate + CoA <=> ADP + Orthophosphate + Itaconyl-CoA (R02404, EC 6.2.1.5). Catalysed by succinyl-CoA synthetase alpha subunit: Bpro_4681; succinyl-CoA synthetase beta subunit: Bpro_4682.
Itaconate <=> Itaconyl-CoA. Succinyl-CoA + Itaconate <=> Succinate + Itaconyl-CoA (R02407, EC 2.8.3.-). Catalysed by itaconate CoA-transferase: Bpro_0582, Bpro_4555.
2-Aminomuconate <=> gamma-Oxalocrotonate. 2-Aminomuconate + H2O <=> gamma-Oxalocrotonate + Ammonia (R03887, EC 3.5.99.5). Catalysed by 2-aminomuconate deaminase: Bpro_5138.
GTP <=> Guanosine 3'-diphosphate 5'-triphosphate. ATP + GTP <=> AMP + Guanosine 3'-diphosphate 5'-triphosphate (R00429, EC 2.7.6.5). Catalysed by GTP pyrophosphokinase: Bpro_2703; GTP diphosphokinase / guanosine-3',5'-bis(diphosphate) 3'-diphosphatase: Bpro_1333.
Guanosine 3'-diphosphate 5'-triphosphate <=> Guanosine 3',5'-bis(diphosphate). Guanosine 3'-diphosphate 5'-triphosphate + H2O <=> Guanosine 3',5'-bis(diphosphate) + Orthophosphate (R03409, EC 3.6.1.11, 3.6.1.40). Catalysed by exopolyphosphatase / guanosine-5'-triphosphate,3'-diphosphate pyrophosphatase: Bpro_2249.
Guanosine 3',5'-bis(diphosphate) <=> GDP. Guanosine 3',5'-bis(diphosphate) + H2O <=> GDP + Diphosphate (R00336, EC 3.1.7.2). Catalysed by GTP diphosphokinase / guanosine-3',5'-bis(diphosphate) 3'-diphosphatase: Bpro_1333.
GDP <=> GTP. GTP + Pyruvate <=> GDP + Phosphoenolpyruvate (R00430, EC 2.7.1.40). Catalysed by pyruvate kinase: Bpro_4634.
GTP <=> 3',5'-Cyclic GMP. GTP <=> 3',5'-Cyclic GMP + Diphosphate (R00434, EC 4.6.1.1). Catalysed by adenylate cyclase: Bpro_0721, Bpro_2451, Bpro_4216, Bpro_4465.
Xanthosine 5'-phosphate <=> Xanthosine. Xanthosine 5'-phosphate + H2O <=> Xanthosine + Orthophosphate (R02719, EC 3.1.3.5). Catalysed by 5'-nucleotidase: Bpro_0738; 5'/3'-nucleotidase: Bpro_3061.
Xanthosine <=> Xanthine. Xanthosine + Orthophosphate <=> Xanthine + alpha-D-Ribose 1-phosphate (R02297, EC 2.4.2.1). Catalysed by purine/pyrimidine-nucleoside phosphorylase: Bpro_1600.
dGTP <=> dGMP. dGTP + H2O <=> dGMP + Diphosphate (R01855, EC 3.6.1.-). Catalysed by XTP/dITP diphosphohydrolase: Bpro_1340.
dGTP <=> Deoxyguanosine. dGTP + H2O <=> Deoxyguanosine + Triphosphate (R01856, EC 3.1.5.1). Catalysed by dGTPase: Bpro_0788.
Deoxyguanosine <=> dGMP. dGMP + H2O <=> Deoxyguanosine + Orthophosphate (R01968, EC 3.1.3.5). Catalysed by 5'-nucleotidase: Bpro_0738; 5'/3'-nucleotidase: Bpro_3061.
Dihydrofolate <=> Folate. Dihydrofolate + NAD+ <=> Folate + NADH + H+ (R02235, EC 1.5.1.3). Catalysed by dihydrofolate reductase: Bpro_1822.
Folate <=> Tetrahydrofolate. Tetrahydrofolate + 2 NAD+ <=> Folate + 2 NADH + 2 H+ (R00937, EC 1.5.1.3). Catalysed by dihydrofolate reductase: Bpro_1822.
Tetrahydrofolate <=> 10-Formyltetrahydrofolate. 10-Formyltetrahydrofolate + H2O <=> Formate + Tetrahydrofolate (R00944, EC 3.5.1.10). Catalysed by formyltetrahydrofolate deformylase: Bpro_0438.
Folinic acid <=> 5,10-Methenyltetrahydrofolate. ATP + Folinic acid + H+ <=> ADP + Orthophosphate + 5,10-Methenyltetrahydrofolate (R02301, EC 6.3.3.2). Catalysed by 5-formyltetrahydrofolate cyclo-ligase: Bpro_0653.
Tetrahydrofolate <=> 10-Formyltetrahydrofolate. L-Methionyl-tRNA + 10-Formyltetrahydrofolate <=> Tetrahydrofolate + N-Formylmethionyl-tRNA (R03940, EC 2.1.2.9). Catalysed by methionyl-tRNA formyltransferase: Bpro_4173, Bpro_4638.
Tetrahydrofolate <=> 5,10-Methenyltetrahydrofolate. 5'-Phosphoribosylglycinamide + 5,10-Methenyltetrahydrofolate + H2O <=> 5'-Phosphoribosyl-N-formylglycinamide + Tetrahydrofolate (R04326, EC 2.1.2.2). Catalysed by phosphoribosylglycinamide formyltransferase 1: Bpro_3843.
Folate <=> Tetrahydrofolate. Tetrahydrofolate + 2 NADP+ <=> Folate + 2 NADPH + 2 H+ (R00940, EC 1.5.1.3). Catalysed by dihydrofolate reductase: Bpro_1822.
Dihydrofolate <=> Folate. Dihydrofolate + NADP+ <=> Folate + NADPH + H+ (R02236, EC 1.5.1.3). Catalysed by dihydrofolate reductase: Bpro_1822.
L-Methionine <=> Methanethiol. O-Acetyl-L-homoserine + Methanethiol <=> L-Methionine + Acetate (R00651, EC 2.5.1.49). Catalysed by O-acetylhomoserine (thiol)-lyase: Bpro_1836.
Thiosulfate <=> Sulfite. Thiosulfate + Cyanide ion <=> Sulfite + Thiocyanate (R01931, EC 2.8.1.1). Catalysed by thiosulfate/3-mercaptopyruvate sulfurtransferase: Bpro_1742, Bpro_4850.
P1,P4-Bis(5'-adenosyl)tetraphosphate <=> ADP. P1,P4-Bis(5'-adenosyl)tetraphosphate + H2O <=> 2 ADP (R00125, EC 3.6.1.41). Catalysed by bis(5'-nucleosyl)-tetraphosphatase (symmetrical): Bpro_1518.
AMP <=> Adenine. AMP + H2O <=> Adenine + D-Ribose 5-phosphate (R00182, EC 3.2.2.4). Catalysed by AMP nucleosidase: Bpro_0642.
AMP <=> Adenosine. ATP + Adenosine <=> ADP + AMP (R00185, EC 2.7.1.20). Catalysed by adenosine kinase: Bpro_1103.
Adenosine <=> Adenine. Adenosine + Orthophosphate <=> Adenine + alpha-D-Ribose 1-phosphate (R01561, EC 2.4.2.1). Catalysed by purine-nucleoside/S-methyl-5'-thioadenosine phosphorylase / adenosine deaminase: Bpro_2137; purine/pyrimidine-nucleoside phosphorylase: Bpro_1600.
ATP <=> 3',5'-Cyclic AMP. ATP <=> 3',5'-Cyclic AMP + Diphosphate (R00089, EC 4.6.1.1). Catalysed by adenylate cyclase: Bpro_0721, Bpro_2451, Bpro_4216, Bpro_4465.
dATP <=> dADP. dATP + Pyruvate <=> dADP + Phosphoenolpyruvate (R01138, EC 2.7.1.40). Catalysed by pyruvate kinase: Bpro_4634.
dADP <=> dAMP. ATP + dAMP <=> ADP + dADP (R01547, EC 2.7.4.3). Catalysed by adenylate kinase: Bpro_2952.
dAMP <=> Deoxyadenosine. dAMP + H2O <=> Deoxyadenosine + Orthophosphate (R02088, EC 3.1.3.5). Catalysed by 5'-nucleotidase: Bpro_0738; 5'/3'-nucleotidase: Bpro_3061.
Sulfite <=> Sulfate. Sulfite + Oxygen + H2O <=> Sulfate + Hydrogen peroxide (R00533, EC 1.8.3.1). Catalysed by sulfite oxidase: Bpro_3018.
Cob(I)yrinate a,c diamide <=> Adenosyl cobyrinate a,c diamide. Cob(I)yrinate a,c diamide + ATP <=> Adenosyl cobyrinate a,c diamide + Triphosphate (R05220, EC 2.5.1.17). Catalysed by cob(I)alamin adenosyltransferase: Bpro_0113; cob(I)alamin adenosyltransferase: Bpro_2764.
Hypoxanthine <=> Adenine. Adenine + H2O <=> Hypoxanthine + Ammonia (R01244, EC 3.5.4.2). Catalysed by adenine deaminase: Bpro_1487.
IMP <=> GMP. IMP + Ammonia + NADP+ <=> GMP + NADPH + H+ (R01134, EC 1.7.1.7). Catalysed by GMP reductase: Bpro_1718.
Dimethylallyl diphosphate <=> tRNA containing 6-isopentenyladenosine. Dimethylallyl diphosphate + tRNA adenine <=> Diphosphate + tRNA containing 6-isopentenyladenosine (R01122, EC 2.5.1.75). Catalysed by tRNA dimethylallyltransferase: Bpro_3212.
3-Methyl-2-oxobutanoic acid <=> L-Valine. L-Valine + Pyruvate <=> 3-Methyl-2-oxobutanoic acid + L-Alanine (R01215, EC 2.6.1.66). Catalysed by alanine-synthesizing transaminase: Bpro_2189.
3-Methyl-2-oxobutanoic acid <=> [Dihydrolipoyllysine-residue (2-methylpropanoyl)transferase] S-(2-methylpropanoyl)dihydrolipoyllysine. 3-Methyl-2-oxobutanoic acid + Enzyme N6-(lipoyl)lysine <=> [Dihydrolipoyllysine-residue (2-methylpropanoyl)transferase] S-(2-methylpropanoyl)dihydrolipoyllysine + CO2 (R01701, EC 1.2.4.4). Catalysed by 2-oxoisovalerate dehydrogenase E1 component subunit alpha: Bpro_0273; 2-oxoisovalerate dehydrogenase E1 component subunit beta: Bpro_0274.
2-Oxobutanoate <=> 2-(alpha-Hydroxypropyl)thiamine diphosphate. 2-Oxobutanoate + Thiamin diphosphate <=> 2-(alpha-Hydroxypropyl)thiamine diphosphate + CO2 (R10996, EC 1.2.4.4). Catalysed by 2-oxoisovalerate dehydrogenase E1 component subunit alpha: Bpro_0273; 2-oxoisovalerate dehydrogenase E1 component subunit beta: Bpro_0274.
2-(alpha-Hydroxypropyl)thiamine diphosphate <=> Enzyme N6-(S-propyldihydrolipoyl)lysine. 2-(alpha-Hydroxypropyl)thiamine diphosphate + Enzyme N6-(lipoyl)lysine <=> Enzyme N6-(S-propyldihydrolipoyl)lysine + Thiamin diphosphate (R10997, EC 1.2.4.4). Catalysed by 2-oxoisovalerate dehydrogenase E1 component subunit alpha: Bpro_0273; 2-oxoisovalerate dehydrogenase E1 component subunit beta: Bpro_0274.
(S)-3-Methyl-2-oxopentanoic acid <=> [Dihydrolipoyllysine-residue (2-methylpropanoyl)transferase] S-(2-methylbutanoyl)dihydrolipoyllysine. (S)-3-Methyl-2-oxopentanoic acid + Enzyme N6-(lipoyl)lysine <=> [Dihydrolipoyllysine-residue (2-methylpropanoyl)transferase] S-(2-methylbutanoyl)dihydrolipoyllysine + CO2 (R04225, EC 1.2.4.4). Catalysed by 2-oxoisovalerate dehydrogenase E1 component subunit alpha: Bpro_0273; 2-oxoisovalerate dehydrogenase E1 component subunit beta: Bpro_0274.
(S)-2-Methylbutanoyl-CoA <=> [Dihydrolipoyllysine-residue (2-methylpropanoyl)transferase] S-(2-methylbutanoyl)dihydrolipoyllysine. (S)-2-Methylbutanoyl-CoA + Enzyme N6-(dihydrolipoyl)lysine <=> CoA + [Dihydrolipoyllysine-residue (2-methylpropanoyl)transferase] S-(2-methylbutanoyl)dihydrolipoyllysine (R03174, EC 2.3.1.168). Catalysed by 2-oxoisovalerate dehydrogenase E2 component (dihydrolipoyl transacylase): Bpro_0275.
D-Fructose <=> D-Fructose 6-phosphate. ATP + D-Fructose <=> ADP + D-Fructose 6-phosphate (R00760, EC 2.7.1.4). Catalysed by fructokinase: Bpro_3202.
D-Fructose 1-phosphate <=> Glycerone phosphate. D-Fructose 1-phosphate <=> Glycerone phosphate + D-Glyceraldehyde (R02568, EC 4.1.2.13). Catalysed by fructose-bisphosphate aldolase, class I: Bpro_4741; fructose-bisphosphate aldolase, class II: Bpro_4630.
D-Mannose <=> D-Mannose 6-phosphate. Protein N(pi)-phospho-L-histidine + D-Mannose <=> Protein histidine + D-Mannose 6-phosphate (R02630, EC 2.7.1.191). Catalysed by mannose PTS system EIIA component: Bpro_0297.
alpha-D-Glucose <=> beta-D-Glucose (R01602, EC 5.1.3.3). Catalysed by aldose 1-epimerase: Bpro_3100.
beta-D-Glucose <=> beta-D-Glucose 6-phosphate. ATP + beta-D-Glucose <=> ADP + beta-D-Glucose 6-phosphate (R01600, EC 2.7.1.2). Catalysed by glucokinase: Bpro_4084.
CTP <=> CMP. CTP + H2O <=> CMP + Diphosphate (R00515, EC 3.6.1.-). Catalysed by nucleoside triphosphate pyrophosphatase: Bpro_1974.
CMP <=> Cytidine. CMP + H2O <=> Cytidine + Orthophosphate (R00511, EC 3.1.3.5). Catalysed by 5'-nucleotidase: Bpro_0738; 5'/3'-nucleotidase: Bpro_3061.
Uracil <=> Cytosine. Cytosine + H2O <=> Uracil + Ammonia (R00974, EC 3.5.4.1). Catalysed by cytosine/creatinine deaminase: Bpro_1960.
Uracil <=> Pseudouridine 5'-phosphate. Uracil + D-Ribose 5-phosphate <=> Pseudouridine 5'-phosphate + H2O (R01055, EC 4.2.1.70). Catalysed by pseudouridylate synthase: Bpro_0080.
Cytidine <=> Cytosine. Cytidine + Orthophosphate <=> Cytosine + alpha-D-Ribose 1-phosphate (R02296, EC 2.4.2.2). Catalysed by purine/pyrimidine-nucleoside phosphorylase: Bpro_1600.
dCTP <=> dUTP. dCTP + H2O <=> dUTP + Ammonia (R02325, EC 3.5.4.13). Catalysed by dCTP deaminase: Bpro_1505.
dUDP <=> dUMP. ATP + dUMP <=> ADP + dUDP (R02098, EC 2.7.4.9). Catalysed by dTMP kinase: Bpro_2519.
D-Lysine <=> 6-Amino-2-oxohexanoate. D-Lysine + 2-Oxo acid <=> 6-Amino-2-oxohexanoate + D-Amino acid (R02851, EC 2.6.1.21). Catalysed by D-alanine transaminase: Bpro_0317.
D-Serine <=> Pyruvate. D-Serine <=> Pyruvate + Ammonia (R00221, EC 4.3.1.18). Catalysed by D-serine dehydratase: Bpro_0661.
L-Serine <=> Dehydroalanine. L-Serine <=> Dehydroalanine + H2O (R00590, EC 4.3.1.17). Catalysed by L-serine dehydratase: Bpro_4369.
L-Serine <=> L-Cysteine. L-Serine + Hydrogen sulfide <=> L-Cysteine + H2O (R00891, EC 4.2.1.22). Catalysed by cystathionine beta-synthase: Bpro_2830.
L-Serine <=> 5,10-Methylenetetrahydromethanopterin. L-Serine + 5,6,7,8-Tetrahydromethanopterin <=> 5,10-Methylenetetrahydromethanopterin + Glycine + H2O (R09099, EC 2.1.2.1). Catalysed by glycine hydroxymethyltransferase: Bpro_2874.
D-Glycerate <=> 2-Hydroxy-3-oxopropanoate. D-Glycerate + NAD+ <=> 2-Hydroxy-3-oxopropanoate + NADH + H+ (R01745, EC 1.1.1.60). Catalysed by 2-hydroxy-3-oxopropionate reductase: Bpro_3102, Bpro_4563.
D-Glycerate <=> 2-Hydroxy-3-oxopropanoate. D-Glycerate + NADP+ <=> 2-Hydroxy-3-oxopropanoate + NADPH + H+ (R01747, EC 1.1.1.60). Catalysed by 2-hydroxy-3-oxopropionate reductase: Bpro_3102, Bpro_4563.
N-Acetyl-D-glucosamine <=> N-Acetyl-alpha-D-glucosamine 1-phosphate. N-Acetyl-D-glucosamine + ATP <=> N-Acetyl-alpha-D-glucosamine 1-phosphate + ADP (R08968, EC 2.7.1.162, 2.7.1.-). Catalysed by N-acetylmuramate 1-kinase: Bpro_4864.
Chitobiose <=> N-Acetyl-D-glucosamine. Chitobiose + H2O <=> 2 N-Acetyl-D-glucosamine (R00022, EC 3.2.1.52). Catalysed by beta-N-acetylhexosaminidase: Bpro_3630.
Uroporphyrinogen I <=> Coproporphyrinogen I. Uroporphyrinogen I <=> Coproporphyrinogen I + 4 CO2 (R04972, EC 4.1.1.37). Catalysed by uroporphyrinogen decarboxylase: Bpro_4264.
Heme <=> Heme O. Heme + H2O + trans,trans-Farnesyl diphosphate <=> Heme O + Diphosphate (R07411, EC 2.5.1.141). Catalysed by heme o synthase: Bpro_1254.
Heme O <=> Heme A. Heme O + H2O + 2 Acceptor <=> Heme A + 2 Reduced acceptor (R07412, EC 1.17.99.9). Catalysed by heme a synthase: Bpro_1253.
L-Proline <=> Hydroxyproline. L-Proline + 2-Oxoglutarate + Oxygen <=> Hydroxyproline + Succinate + CO2 (R01252, EC 1.14.11.2). Catalysed by prolyl 4-hydroxylase: Bpro_3712.
Hydroxyproline <=> L-1-Pyrroline-3-hydroxy-5-carboxylate. Hydroxyproline + NAD+ <=> L-1-Pyrroline-3-hydroxy-5-carboxylate + NADH + H+ (R03291, EC 1.5.1.2). Catalysed by pyrroline-5-carboxylate reductase: Bpro_0475.
Hydroxyproline <=> L-1-Pyrroline-3-hydroxy-5-carboxylate. Hydroxyproline + NADP+ <=> L-1-Pyrroline-3-hydroxy-5-carboxylate + NADPH + H+ (R03293, EC 1.5.1.2). Catalysed by pyrroline-5-carboxylate reductase: Bpro_0475.
UMP <=> UTP. UTP + H2O <=> UMP + Diphosphate (R00662, EC 3.6.1.-). Catalysed by nucleoside triphosphate pyrophosphatase: Bpro_1974; UTP pyrophosphatase: Bpro_3622.
UMP <=> Uridine. UMP + H2O <=> Uridine + Orthophosphate (R00963, EC 3.1.3.5). Catalysed by 5'-nucleotidase: Bpro_0738; 5'/3'-nucleotidase: Bpro_3061.
UMP <=> Uracil. UMP + Diphosphate <=> Uracil + 5-Phospho-alpha-D-ribose 1-diphosphate (R00966, EC 2.4.2.9). Catalysed by uracil phosphoribosyltransferase: Bpro_1963; pyrimidine operon attenuation protein / uracil phosphoribosyltransferase: Bpro_1144.
Riboflavin <=> FMN. FMN + H2O <=> Riboflavin + Orthophosphate (R00548, EC 3.1.3.102). Catalysed by FMN hydrolase / 5-amino-6-(5-phospho-D-ribitylamino)uracil phosphatase: Bpro_2014.
Thiamin diphosphate <=> Thiamin monophosphate. Thiamin diphosphate + H2O <=> Thiamin monophosphate + Orthophosphate (R00615, EC 3.6.1.-). Catalysed by ribosome biogenesis GTPase / thiamine phosphate phosphatase: Bpro_1697.
Thiamin diphosphate <=> Thiamin triphosphate. Thiamin diphosphate + ADP <=> Thiamin triphosphate + AMP (R11319, EC 2.7.4.3). Catalysed by adenylate kinase: Bpro_2952.
Inositol 1-phosphate <=> myo-Inositol. Inositol 1-phosphate + H2O <=> myo-Inositol + Orthophosphate (R01185, EC 3.1.3.25). Catalysed by myo-inositol-1(or 4)-monophosphatase: Bpro_3293.
Menaquinone <=> Menaquinol. Menaquinone + H+ + NADH <=> Menaquinol + NAD+ (R02964, EC 1.6.5.2). Catalysed by NAD(P)H dehydrogenase (quinone): Bpro_2899.
4-Hydroxybenzoate <=> 4-Hydroxybenzaldehyde. 4-Hydroxybenzaldehyde + NAD+ + H2O <=> 4-Hydroxybenzoate + NADH + H+ (R01293, EC 1.2.1.28). Catalysed by benzaldehyde dehydrogenase (NAD): Bpro_0128, Bpro_4519.
4-Hydroxybenzoate <=> 3,4-Dihydroxybenzoate. 4-Hydroxybenzoate + Oxygen + NADPH + H+ <=> 3,4-Dihydroxybenzoate + NADP+ + H2O (R01298, EC 1.14.13.2). Catalysed by p-hydroxybenzoate 3-monooxygenase: Bpro_2992.
2-Polyprenyl-6-methoxy-1,4-benzoquinone <=> 2-Polyprenyl-3-methyl-6-methoxy-1,4-benzoquinone. 2-Polyprenyl-6-methoxy-1,4-benzoquinone + S-Adenosyl-L-methionine <=> 2-Polyprenyl-3-methyl-6-methoxy-1,4-benzoquinone + S-Adenosyl-L-homocysteine (R08774). Catalysed by demethylmenaquinone methyltransferase / 2-methoxy-6-polyprenyl-1,4-benzoquinol methylase: Bpro_0860, Bpro_3308.
2-Polyprenyl-3-methyl-6-methoxy-1,4-benzoquinone <=> 2-Polyprenyl-3-methyl-5-hydroxy-6-methoxy-1,4-benzoquinone. 2-Polyprenyl-3-methyl-6-methoxy-1,4-benzoquinone + Reduced acceptor + Oxygen <=> 2-Polyprenyl-3-methyl-5-hydroxy-6-methoxy-1,4-benzoquinone + Acceptor + H2O (R08775, EC 1.14.13.-). Catalysed by 3-demethoxyubiquinol 3-hydroxylase: Bpro_0745.
Links Ubiquinol and Ubiquinone. 2 Ubiquinol + Oxygen + 4 H+ <=> 2 Ubiquinone + 2 H2O + 4 H+ (R11325, EC 7.1.1.7). Catalysed by cytochrome bd ubiquinol oxidase subunit I: Bpro_4117; cytochrome bd ubiquinol oxidase subunit II: Bpro_4116.
meso-2,6-Diaminoheptanedioate <=> UDP-N-acetylmuramoyl-L-alanyl-gamma-D-glutamyl-meso-2,6-diaminopimelate. ATP + UDP-N-acetylmuramoyl-L-alanyl-D-glutamate + meso-2,6-Diaminoheptanedioate <=> ADP + Orthophosphate + UDP-N-acetylmuramoyl-L-alanyl-gamma-D-glutamyl-meso-2,6-diaminopimelate (R02788, EC 6.3.2.13). Catalysed by UDP-N-acetylmuramoyl-L-alanyl-D-glutamate--2,6-diaminopimelate ligase: Bpro_1070.
UDP-N-acetylmuramoyl-L-alanyl-gamma-D-glutamyl-meso-2,6-diaminopimelate <=> UDP-N-acetylmuramoyl-L-alanyl-D-glutamyl-6-carboxy-L-lysyl-D-alanyl-D-alanine. ATP + UDP-N-acetylmuramoyl-L-alanyl-gamma-D-glutamyl-meso-2,6-diaminopimelate + D-Alanyl-D-alanine <=> ADP + Orthophosphate + UDP-N-acetylmuramoyl-L-alanyl-D-glutamyl-6-carboxy-L-lysyl-D-alanyl-D-alanine (R04617, EC 6.3.2.10). Catalysed by UDP-N-acetylmuramoyl-tripeptide--D-alanyl-D-alanine ligase: Bpro_1071.
UDP-N-acetylmuramoyl-L-alanyl-D-glutamyl-6-carboxy-L-lysyl-D-alanyl-D-alanine <=> Undecaprenyl-diphospho-N-acetylmuramoyl-L-alanyl-D-glutamyl-meso-2,6-diaminopimeloyl-D-alanyl-D-alanine. UDP-N-acetylmuramoyl-L-alanyl-D-glutamyl-6-carboxy-L-lysyl-D-alanyl-D-alanine + di-trans,poly-cis-Undecaprenyl phosphate <=> UMP + Undecaprenyl-diphospho-N-acetylmuramoyl-L-alanyl-D-glutamyl-meso-2,6-diaminopimeloyl-D-alanyl-D-alanine (R05630, EC 2.7.8.13). Catalysed by phospho-N-acetylmuramoyl-pentapeptide-transferase: Bpro_1072.
Undecaprenyl-diphospho-N-acetylmuramoyl-L-alanyl-D-glutamyl-meso-2,6-diaminopimeloyl-D-alanyl-D-alanine <=> Undecaprenyl-diphospho-N-acetylmuramoyl-(N-acetylglucosamine)-L-alanyl-D-glutamyl-meso-2,6-diaminopimeloyl-D-alanyl-D-alanine. Undecaprenyl-diphospho-N-acetylmuramoyl-L-alanyl-D-glutamyl-meso-2,6-diaminopimeloyl-D-alanyl-D-alanine + UDP-N-acetyl-alpha-D-glucosamine <=> Undecaprenyl-diphospho-N-acetylmuramoyl-(N-acetylglucosamine)-L-alanyl-D-glutamyl-meso-2,6-diaminopimeloyl-D-alanyl-D-alanine + UDP (R05032, EC 2.4.1.227). Catalysed by UDP-N-acetylglucosamine--N-acetylmuramyl-(pentapeptide) pyrophosphoryl-undecaprenol N-acetylglucosamine transferase: Bpro_1075.
UDP-glucose <=> alpha,alpha'-Trehalose 6-phosphate. UDP-glucose + alpha-D-Glucose 6-phosphate <=> UDP + alpha,alpha'-Trehalose 6-phosphate (R02737, EC 2.4.1.15). Catalysed by trehalose 6-phosphate synthase: Bpro_3918.

The pathway described above: Metabolic pathways - Polaromonas sp. JS666
KEGG pathway pol01100
